Cardiolipin Biosynthesis CL(18:1(9Z)/18:4(6Z,9Z,12Z,15Z)/16:0/20:4(5Z,8Z,11Z,14Z)) (SMP0653400)

Organism: Rattus norvegicus
Category: Metabolite Pathway / Metabolic
Propagated by homology from SMP0214968

Description
Cardiolipin (CL) is an important component of the inner mitochondrial membrane where it constitutes about 20% of the total lipid composition. It is essential for the optimal function of numerous enzymes that are involved in mitochondrial energy metabolism (Wikipedia). Cardiolipin biosynthesis occurs mainly in the mitochondria, but there also exists an alternative synthesis route for CDP-diacylglycerol that takes place in the endoplasmic reticulum. This second route may supplement this pathway. All membrane-localized enzymes are coloured dark green in the image. First, dihydroxyacetone phosphate (or glycerone phosphate) from glycolysis is used by the cytosolic enzyme glycerol-3-phosphate dehydrogenase [NAD(+)] to synthesize sn-glycerol 3-phosphate. Second, the mitochondrial outer membrane enzyme glycerol-3-phosphate acyltransferase esterifies an acyl-group to the sn-1 position of sn-glycerol 3-phosphate to form 1-acyl-sn-glycerol 3-phosphate (lysophosphatidic acid or LPA). Third, the enzyme 1-acyl-sn-glycerol-3-phosphate acyltransferase converts LPA into phosphatidic acid (PA or 1,2-diacyl-sn-glycerol 3-phosphate) by esterifying an acyl-group to the sn-2 position of the glycerol backbone. PA is then transferred to the inner mitochondrial membrane to continue cardiolipin synthesis. Fourth, magnesium-dependent phosphatidate cytidylyltransferase catalyzes the conversion of PA into CDP-diacylglycerol. Fifth, CDP-diacylglycerol--glycerol-3-phosphate 3-phosphatidyltransferase synthesizes phosphatidylglycerophosphate (PGP). Sixth, phosphatidylglycerophosphatase and protein-tyrosine phosphatase dephosphorylates PGP to form phosphatidylglycerol (PG). Last, cardiolipin synthase catalyzes the synthesis of cardiolipin by transferring a phosphatidyl group from a second CDP-diacylglycerol to PG. It requires a divalent metal cation cofactor.

References
PMID 15057822, PMID 22673903, PMID 15489334, PMID 15632090